Cardiolipin Biosynthesis CL(13:0/i-13:0/i-16:0/i-17:0) (SMP0271702)

Organism: Mus musculus
Category: Metabolite Pathway / Metabolic

Summary:
Cardiolipin (CL) is an important component of the inner mitochondrial membrane where it constitutes about 20% of the total lipid composition. It is essential for the optimal function of numerous enzymes that are involved in mitochondrial energy metabolism (Wikipedia). Cardiolipin biosynthesis occurs mainly in the mitochondria, but there also exists an alternative synthesis route for CDP-diacylglycerol that takes place in the endoplasmic reticulum. This second route may supplement this pathway. All membrane-localized enzymes are coloured dark green in the image. First, dihydroxyacetone phosphate (or glycerone phosphate) from glycolysis is used by the cytosolic enzyme glycerol-3-phosphate dehydrogenase [NAD(+)] to synthesize sn-glycerol 3-phosphate. Second, the mitochondrial outer membrane enzyme glycerol-3-phosphate acyltransferase esterifies an acyl-group to the sn-1 position of sn-glycerol 3-phosphate to form 1-acyl-sn-glycerol 3-phosphate (lysophosphatidic acid or LPA). Third, the enzyme 1-acyl-sn-glycerol-3-phosphate acyltransferase converts LPA into phosphatidic acid (PA or 1,2-diacyl-sn-glycerol 3-phosphate) by esterifying an acyl-group to the sn-2 position of the glycerol backbone. PA is then transferred to the inner mitochondrial membrane to continue cardiolipin synthesis. Fourth, magnesium-dependent phosphatidate cytidylyltransferase catalyzes the conversion of PA into CDP-diacylglycerol. Fifth, CDP-diacylglycerol--glycerol-3-phosphate 3-phosphatidyltransferase synthesizes phosphatidylglycerophosphate (PGP). Sixth, phosphatidylglycerophosphatase and protein-tyrosine phosphatase dephosphorylates PGP to form phosphatidylglycerol (PG). Last, cardiolipin synthase catalyzes the synthesis of cardiolipin by transferring a phosphatidyl group from a second CDP-diacylglycerol to PG. It requires a divalent metal cation cofactor.

References:
PMID 3027100, PMID 3755721, PMID 3015943, PMID 1721057, PMID 16682971, PMID 16141072